One subsystem of AGORA2 Escherichia coli 180600, a genome-scale metabolic model of Escherichia coli 180600, version 2.01: 13 reactions and 23 genes.

1. D-Glutamate hydro-lyase (cyclizing)
   D-Glutamate <=> 5-Oxo-D-proline + H2O  (cytosol)
   Genes: EC180600_RS15895

2. glutamate racemase, EC 5.1.1.3
   D-Glutamate <=> L-glutamate  (cytosol)
   Genes: 1116105.3.4570.peg
   MetaNetX MNXR31606

3. 4-aminobutyrate transaminase, EC 2.6.1.19
   4-Aminobutanoate + 2-Oxoglutarate <=> L-glutamate + Succinic semialdehyde  (cytosol)
   Genes: EC180600_RS16275 or EC180600_RS08855
   MetaNetX MNXR30569

4. L-Alanine Transaminase, EC 2.6.1.2
   2-Oxoglutarate + L-alanine <=> L-glutamate + Pyruvate  (cytosol)
   Genes: 1116105.3.2722.peg
   Rhea 19456; KEGG R00258; MetaNetX MNXR95698

5. ATP:L-glutamate 1-phosphotransferase
   ATP + L-glutamate + H+ <=> ADP + L-Glutamyl 1-phosphate  (cytosol)
   Genes: EC180600_RS17775 or WP_001740669.1

6. Glutamine Synthetase, EC 6.3.1.2
   ATP + L-glutamate + Ammonium => ADP + L-glutamine + H+ + phosphate  (cytosol)
   Genes: 1116105.3.4464_18.peg
   Rhea 16172; KEGG R00253; MetaNetX MNXR100024

7. glutaminase, EC 1.4.1.13, 1.4.7.1, 3.5.1.2, 3.5.1.38, 4.3.3.6, 6.3.4.2, 6.3.5.2, 6.3.5.4, 6.3.5.5
   L-glutamine + H2O => L-glutamate + Ammonium  (cytosol)
   Genes: 1116105.3.1924.peg or 1116105.3.820.peg
   Rhea 15892; KEGG R00256; MetaNetX MNXR100030

8. Glutamate Decarboxylase, EC 4.1.1.15
   L-glutamate + H+ => 4-Aminobutanoate + CO2  (cytosol)
   Genes: (EC180600_RS09685 or EC180600_RS20580) or (WP_001295380.1 or WP_000978647.1)
   Rhea 17788; KEGG R00261; MetaNetX MNXR95942

9. glutamate dehydrogenase (NADP), EC 1.4.1.4
   L-glutamate + H2O + NADP+ <=> 2-Oxoglutarate + H+ + NADPH + Ammonium  (cytosol)
   Genes: 1116105.3.2169_8.peg
   MetaNetX MNXR82980

10. L-Glutamate:NADP+ oxidoreductase (transaminating), EC 1.4.1.13
   2 L-glutamate + NADP+ <=> 2-Oxoglutarate + L-glutamine + H+ + NADPH  (cytosol)
   Genes: EC180600_RS19415 and (EC180600_RS19420 or EC180600_RS15955)
   MetaNetX MNXR31609

11. glutamate synthase (NADH2), EC 1.4.1.13
   2-Oxoglutarate + L-glutamine + H+ + NADH => 2 L-glutamate + NAD+  (cytosol)
   Genes: 1116105.3.2899_2.peg or 1116105.3.3440_2.peg or 1116105.3.3815_1.peg or 1116105.3.3816_2.peg
   MetaNetX MNXR31608

12. 1-pyrroline-5-carboxylate dehydrogenase, EC 1.5.1.12
   1-Pyrroline-5-carboxylate + 2 H2O + NAD+ => L-glutamate + H+ + NADH  (cytosol)
   Genes: EC180600_RS07045
   MetaNetX MNXR69619

13. 1-pyrroline-5-carboxylate dehydrogenase, EC 1.5.1.12
   L-Glutamate 5-semialdehyde + H2O + NAD+ => L-glutamate + 2 H+ + NADH  (cytosol)
   Genes: EC180600_RS07045
   MetaNetX MNXR32297

Subsystem: Glutamate metabolism